Lysine degradation in an organism or community that the file does not name
Subsystem of SRR9219937.asm1 (Gibbons-Lab/2021_microbiome_course_data), a genome-scale metabolic model of an organism or community that the file does not name. It holds 3 reactions and 4 genes.
The model file names no subsystems; reactions are grouped by the subsystem or pathway that their identifiers have in BiGG, VMH, KEGG or MetaCyc, so a group may be only a fragment of its pathway.

reaction | equation | compartment | EC | gene rule | PMID
BUTCT2 | Acetoacetate + Butanoyl-CoA => Acetoacetyl-CoA + Butyrate (n-C4:0) | cytosol | - | k141_118_122 and k141_118_123 | -
GCDH | Glutaryl-CoA mitochondria <=> Crotonoyl-CoA + CO2 + H+ | cytosol | - | k141_213_37 | -
OGDE1 | 2 Oxoadipate + Lipoamide + H+ => S-Glutaryldihydrolipoamide + CO2 | cytosol | - | k141_77_22 | -

Genes: k141_118_122, k141_118_123, k141_213_37, k141_77_22